# Biosynthesis of amino acids - Pseudomonas putida S16
KEGG pathway ppt01230
Organism: Pseudomonas putida S16 (Prokaryotes > Bacteria > other Gammaproteobacteria > Pseudomonas)
Derived from the reference map by orthology, which does not show that the pathway is active here.
Class: Pathway map

[Valine/isoleucine biosynthesis, pyruvate => valine / 2-oxobutanoate => isoleucine (module M00019, complete in this genome)]
(1) Pyruvate => (S)-2-Acetolactate. (S)-2-Acetolactate + CO2 <=> 2 Pyruvate (R00226, EC 2.2.1.6). Catalysed by acetolactate synthase I/II/III large subunit: PPS_2311, PPS_2642, PPS_4103, PPS_4257, PPS_4523; acetolactate synthase I/III small subunit: PPS_4522.
(2) (S)-2-Acetolactate <=> 3-Hydroxy-3-methyl-2-oxobutanoic acid (R05071, EC 1.1.1.86). Catalysed by ketol-acid reductoisomerase: PPS_4521.
(3) 3-Hydroxy-3-methyl-2-oxobutanoic acid => (R)-2,3-Dihydroxy-3-methylbutanoate. (R)-2,3-Dihydroxy-3-methylbutanoate + NADP+ <=> 3-Hydroxy-3-methyl-2-oxobutanoic acid + NADPH + H+ (R04440, EC 1.1.1.86). Catalysed by ketol-acid reductoisomerase: PPS_4521.
  Alternative to steps 2-3: (S)-2-Acetolactate => (R)-2,3-Dihydroxy-3-methylbutanoate. (R)-2,3-Dihydroxy-3-methylbutanoate + NADP+ <=> (S)-2-Acetolactate + NADPH + H+ (R04439, EC 1.1.1.86). Catalysed by ketol-acid reductoisomerase: PPS_4521.
(4) (R)-2,3-Dihydroxy-3-methylbutanoate => 3-Methyl-2-oxobutanoic acid. (R)-2,3-Dihydroxy-3-methylbutanoate <=> 3-Methyl-2-oxobutanoic acid + H2O (R04441, EC 4.2.1.9). Catalysed by dihydroxy-acid dehydratase: PPS_4974.
(5) 3-Methyl-2-oxobutanoic acid <=> L-Valine. L-Valine + 2-Oxoglutarate <=> 3-Methyl-2-oxobutanoic acid + L-Glutamate (R01214, EC 2.6.1.42). Catalysed by branched-chain amino acid aminotransferase: PPS_2571.
(6) New starting compound: 2-Oxobutanoate => (S)-2-Aceto-2-hydroxybutanoate. Pyruvate + 2-Oxobutanoate <=> (S)-2-Aceto-2-hydroxybutanoate + CO2 (R08648, EC 2.2.1.6). Catalysed by acetolactate synthase I/II/III large subunit: PPS_2311, PPS_2642, PPS_4103, PPS_4257, PPS_4523; acetolactate synthase I/III small subunit: PPS_4522.
(7) (S)-2-Aceto-2-hydroxybutanoate <=> (R)-3-Hydroxy-3-methyl-2-oxopentanoate (R05069, EC 1.1.1.86). Catalysed by ketol-acid reductoisomerase: PPS_4521.
(8) (R)-3-Hydroxy-3-methyl-2-oxopentanoate => (R)-2,3-Dihydroxy-3-methylpentanoate. (R)-2,3-Dihydroxy-3-methylpentanoate + NADP+ <=> (R)-3-Hydroxy-3-methyl-2-oxopentanoate + NADPH + H+ (R05068, EC 1.1.1.86). Catalysed by ketol-acid reductoisomerase: PPS_4521.
(9) (R)-2,3-Dihydroxy-3-methylpentanoate => (S)-3-Methyl-2-oxopentanoic acid. (R)-2,3-Dihydroxy-3-methylpentanoate <=> (S)-3-Methyl-2-oxopentanoic acid + H2O (R05070, EC 4.2.1.9). Catalysed by dihydroxy-acid dehydratase: PPS_4974.
(10) (S)-3-Methyl-2-oxopentanoic acid <=> L-Isoleucine. L-Isoleucine + 2-Oxoglutarate <=> (S)-3-Methyl-2-oxopentanoic acid + L-Glutamate (R02199, EC 2.6.1.42). Catalysed by branched-chain amino acid aminotransferase: PPS_2571.

[Lysine biosynthesis, succinyl-DAP pathway, aspartate => lysine (module M00016, complete in this genome)]
(1) L-Aspartate => 4-Phospho-L-aspartate. ATP + L-Aspartate <=> ADP + 4-Phospho-L-aspartate (R00480, EC 2.7.2.4). Catalysed by aspartate kinase: PPS_3817.
(2) 4-Phospho-L-aspartate => L-Aspartate 4-semialdehyde. L-Aspartate 4-semialdehyde + Orthophosphate + NADP+ <=> 4-Phospho-L-aspartate + NADPH + H+ (R02291, EC 1.2.1.11). Catalysed by aspartate-semialdehyde dehydrogenase: PPS_1578.
(3) L-Aspartate 4-semialdehyde => (2S,4S)-4-Hydroxy-2,3,4,5-tetrahydrodipicolinate. L-Aspartate 4-semialdehyde + Pyruvate <=> (2S,4S)-4-Hydroxy-2,3,4,5-tetrahydrodipicolinate + H2O (R10147, EC 4.3.3.7). Catalysed by 4-hydroxy-tetrahydrodipicolinate synthase: PPS_1628, PPS_2174, PPS_2321, PPS_3980.
(4) (2S,4S)-4-Hydroxy-2,3,4,5-tetrahydrodipicolinate => 2,3,4,5-Tetrahydrodipicolinate. 2,3,4,5-Tetrahydrodipicolinate + NAD+ + H2O <=> (2S,4S)-4-Hydroxy-2,3,4,5-tetrahydrodipicolinate + NADH + H+ (R04198, EC 1.17.1.8). Catalysed by 4-hydroxy-tetrahydrodipicolinate reductase: PPS_4571. Alternatively: 2,3,4,5-Tetrahydrodipicolinate + NADP+ + H2O <=> (2S,4S)-4-Hydroxy-2,3,4,5-tetrahydrodipicolinate + NADPH + H+ (R04199, EC 1.17.1.8). Catalysed by 4-hydroxy-tetrahydrodipicolinate reductase: PPS_4571.
(5) 2,3,4,5-Tetrahydrodipicolinate => N-Succinyl-2-L-amino-6-oxoheptanedioate. Succinyl-CoA + 2,3,4,5-Tetrahydrodipicolinate + H2O <=> CoA + N-Succinyl-2-L-amino-6-oxoheptanedioate (R04365, EC 2.3.1.117). Catalysed by 2,3,4,5-tetrahydropyridine-2,6-dicarboxylate N-succinyltransferase: PPS_1180.
(6) N-Succinyl-2-L-amino-6-oxoheptanedioate => N-Succinyl-LL-2,6-diaminoheptanedioate. N-Succinyl-LL-2,6-diaminoheptanedioate + 2-Oxoglutarate <=> N-Succinyl-2-L-amino-6-oxoheptanedioate + L-Glutamate (R04475, EC 2.6.1.17). Catalysed by acetylornithine/N-succinyldiaminopimelate aminotransferase: PPS_0368; N-succinyldiaminopimelate aminotransferase: PPS_1183.
(7) N-Succinyl-LL-2,6-diaminoheptanedioate => LL-2,6-Diaminoheptanedioate. N-Succinyl-LL-2,6-diaminoheptanedioate + H2O <=> Succinate + LL-2,6-Diaminoheptanedioate (R02734, EC 3.5.1.18). Catalysed by succinyl-diaminopimelate desuccinylase: PPS_1175.
(8) LL-2,6-Diaminoheptanedioate <=> meso-2,6-Diaminoheptanedioate (R02735, EC 5.1.1.7). Catalysed by diaminopimelate epimerase: PPS_5082.
(9) meso-2,6-Diaminoheptanedioate => L-Lysine. meso-2,6-Diaminoheptanedioate <=> L-Lysine + CO2 (R00451, EC 4.1.1.20). Catalysed by diaminopimelate decarboxylase: PPS_1641, PPS_5081.

[Histidine biosynthesis, PRPP => histidine (module M00026, complete in this genome)]
(1) 5-Phospho-alpha-D-ribose 1-diphosphate => 1-(5-Phospho-D-ribosyl)-ATP. 1-(5-Phospho-D-ribosyl)-ATP + Diphosphate <=> ATP + 5-Phospho-alpha-D-ribose 1-diphosphate (R01071, EC 2.4.2.17). Catalysed by ATP phosphoribosyltransferase: PPS_0993; ATP phosphoribosyltransferase regulatory subunit: PPS_4733.
(2) 1-(5-Phospho-D-ribosyl)-ATP => Phosphoribosyl-AMP. 1-(5-Phospho-D-ribosyl)-ATP + H2O <=> Phosphoribosyl-AMP + Diphosphate (R04035, EC 3.6.1.31). Catalysed by phosphoribosyl-ATP pyrophosphohydrolase: PPS_4858.
(3) Phosphoribosyl-AMP => 5-(5-Phospho-D-ribosylaminoformimino)-1-(5-phosphoribosyl)-imidazole-4-carboxamide. Phosphoribosyl-AMP + H2O <=> 5-(5-Phospho-D-ribosylaminoformimino)-1-(5-phosphoribosyl)-imidazole-4-carboxamide (R04037, EC 3.5.4.19). Catalysed by phosphoribosyl-AMP cyclohydrolase: PPS_4857.
(4) 5-(5-Phospho-D-ribosylaminoformimino)-1-(5-phosphoribosyl)-imidazole-4-carboxamide <=> N-(5'-Phospho-D-1'-ribulosylformimino)-5-amino-1-(5''-phospho-D-ribosyl)-4-imidazolecarboxamide (R04640, EC 5.3.1.16). Catalysed by phosphoribosylformimino-5-aminoimidazole carboxamide ribotide isomerase: PPS_0286.
(5) N-(5'-Phospho-D-1'-ribulosylformimino)-5-amino-1-(5''-phospho-D-ribosyl)-4-imidazolecarboxamide => D-erythro-1-(Imidazol-4-yl)glycerol 3-phosphate. N-(5'-Phospho-D-1'-ribulosylformimino)-5-amino-1-(5''-phospho-D-ribosyl)-4-imidazolecarboxamide + L-Glutamine <=> D-erythro-1-(Imidazol-4-yl)glycerol 3-phosphate + 1-(5'-Phosphoribosyl)-5-amino-4-imidazolecarboxamide + L-Glutamate (R04558, EC 4.3.2.10). Catalysed by imidazole glycerol-phosphate synthase subunit HisF: PPS_0287; imidazole glycerol-phosphate synthase subunit HisH: PPS_0284.
(6) D-erythro-1-(Imidazol-4-yl)glycerol 3-phosphate => 3-(Imidazol-4-yl)-2-oxopropyl phosphate. D-erythro-1-(Imidazol-4-yl)glycerol 3-phosphate <=> 3-(Imidazol-4-yl)-2-oxopropyl phosphate + H2O (R03457, EC 4.2.1.19). Catalysed by imidazoleglycerol-phosphate dehydratase: PPS_0283.
(7) 3-(Imidazol-4-yl)-2-oxopropyl phosphate => L-Histidinol phosphate. L-Histidinol phosphate + 2-Oxoglutarate <=> 3-(Imidazol-4-yl)-2-oxopropyl phosphate + L-Glutamate (R03243, EC 2.6.1.9). Catalysed by histidinol-phosphate aminotransferase: PPS_0995.
(8) L-Histidinol phosphate => L-Histidinol. L-Histidinol phosphate + H2O <=> L-Histidinol + Orthophosphate (R03013, EC 3.1.3.15). Catalysed by histidinol-phosphatase: PPS_2768.
(9) L-Histidinol => L-Histidinal. L-Histidinol + NAD+ <=> L-Histidinal + NADH + H+ (R03012, EC 1.1.1.23). Catalysed by histidinol dehydrogenase: PPS_0994.
(10) L-Histidinal => L-Histidine. L-Histidinal + H2O + NAD+ <=> L-Histidine + NADH + H+ (R01163, EC 1.1.1.23). Catalysed by histidinol dehydrogenase: PPS_0994.

[Shikimate pathway, phosphoenolpyruvate + erythrose-4P => chorismate (module M00022, complete in this genome)]
(1) Phosphoenolpyruvate + D-Erythrose 4-phosphate => 2-Dehydro-3-deoxy-D-arabino-heptonate 7-phosphate. Phosphoenolpyruvate + D-Erythrose 4-phosphate + H2O <=> 2-Dehydro-3-deoxy-D-arabino-heptonate 7-phosphate + Orthophosphate (R01826, EC 2.5.1.54). Catalysed by 3-deoxy-7-phosphoheptulonate synthase: PPS_1503, PPS_1906, PPS_2636.
(2) 2-Dehydro-3-deoxy-D-arabino-heptonate 7-phosphate => 3-Dehydroquinate. 2-Dehydro-3-deoxy-D-arabino-heptonate 7-phosphate <=> 3-Dehydroquinate + Orthophosphate (R03083, EC 4.2.3.4). Catalysed by 3-dehydroquinate synthase: PPS_4923.
(3) 3-Dehydroquinate => 3-Dehydroshikimate. 3-Dehydroquinate <=> 3-Dehydroshikimate + H2O (R03084, EC 4.2.1.10). Catalysed by 3-dehydroquinate dehydratase II: PPS_0557, PPS_1994.
(4) 3-Dehydroshikimate => Shikimate. Shikimate + NADP+ <=> 3-Dehydroshikimate + NADPH + H+ (R02413, EC 1.1.1.25). Catalysed by shikimate dehydrogenase: PPS_0037, PPS_3238.
(5) Shikimate => Shikimate 3-phosphate. ATP + Shikimate <=> ADP + Shikimate 3-phosphate (R02412, EC 2.7.1.71). Catalysed by shikimate kinase: PPS_4924.
(6) Shikimate 3-phosphate => 5-O-(1-Carboxyvinyl)-3-phosphoshikimate. Phosphoenolpyruvate + Shikimate 3-phosphate <=> Orthophosphate + 5-O-(1-Carboxyvinyl)-3-phosphoshikimate (R03460, EC 2.5.1.19). Catalysed by cyclohexadieny/prephenate dehydrogenase / 3-phosphoshikimate 1-carboxyvinyltransferase: PPS_1411.
(7) 5-O-(1-Carboxyvinyl)-3-phosphoshikimate => Chorismate. 5-O-(1-Carboxyvinyl)-3-phosphoshikimate <=> Chorismate + Orthophosphate (R01714, EC 4.2.3.5). Catalysed by chorismate synthase: PPS_1471.

[Tryptophan biosynthesis, chorismate => tryptophan (module M00023, complete in this genome)]
(1) Chorismate => Anthranilate. Chorismate + Ammonia <=> Anthranilate + Pyruvate + H2O (R00985, EC 4.1.3.27). Catalysed by anthranilate synthase component I: PPS_0413; anthranilate synthase component II: PPS_0416. Alternatively: Chorismate + L-Glutamine <=> Anthranilate + Pyruvate + L-Glutamate (R00986, EC 4.1.3.27). Catalysed by anthranilate synthase component I: PPS_0413; anthranilate synthase component II: PPS_0416.
(2) Anthranilate => N-(5-Phospho-D-ribosyl)anthranilate. N-(5-Phospho-D-ribosyl)anthranilate + Diphosphate <=> Anthranilate + 5-Phospho-alpha-D-ribose 1-diphosphate (R01073, EC 2.4.2.18). Catalysed by anthranilate phosphoribosyltransferase: PPS_0417.
(3) N-(5-Phospho-D-ribosyl)anthranilate <=> 1-(2-Carboxyphenylamino)-1-deoxy-D-ribulose 5-phosphate (R03509, EC 5.3.1.24). Catalysed by phosphoribosylanthranilate isomerase: PPS_1582.
(4) 1-(2-Carboxyphenylamino)-1-deoxy-D-ribulose 5-phosphate => Indoleglycerol phosphate. 1-(2-Carboxyphenylamino)-1-deoxy-D-ribulose 5-phosphate <=> Indoleglycerol phosphate + CO2 + H2O (R03508, EC 4.1.1.48). Catalysed by indole-3-glycerol phosphate synthase: PPS_0418.
(5) Indoleglycerol phosphate => L-Tryptophan. L-Serine + Indoleglycerol phosphate <=> L-Tryptophan + D-Glyceraldehyde 3-phosphate + H2O (R02722, EC 4.2.1.20). Catalysed by tryptophan synthase alpha chain: PPS_0044; tryptophan synthase beta chain: PPS_0045.

[Ornithine biosynthesis, glutamate => ornithine (module M00028, complete in this genome)]
(1) L-Glutamate => N-Acetyl-L-glutamate. Acetyl-CoA + L-Glutamate <=> CoA + N-Acetyl-L-glutamate (R00259, EC 2.3.1.1). Catalysed by glutamate N-acetyltransferase / amino-acid N-acetyltransferase: PPS_4347; amino-acid N-acetyltransferase: PPS_5038.
(2) N-Acetyl-L-glutamate => N-Acetyl-L-glutamate 5-phosphate. ATP + N-Acetyl-L-glutamate <=> ADP + N-Acetyl-L-glutamate 5-phosphate (R02649, EC 2.7.2.8). Catalysed by acetylglutamate kinase: PPS_5139.
(3) N-Acetyl-L-glutamate 5-phosphate => N-Acetyl-L-glutamate 5-semialdehyde. N-Acetyl-L-glutamate 5-semialdehyde + Orthophosphate + NADP+ <=> N-Acetyl-L-glutamate 5-phosphate + NADPH + H+ (R03443, EC 1.2.1.38). Catalysed by N-acetyl-gamma-glutamyl-phosphate reductase: PPS_0428, PPS_3126.
(4) N-Acetyl-L-glutamate 5-semialdehyde => N-Acetylornithine. N-Acetylornithine + 2-Oxoglutarate <=> N-Acetyl-L-glutamate 5-semialdehyde + L-Glutamate (R02283, EC 2.6.1.11). Catalysed by acetylornithine/N-succinyldiaminopimelate aminotransferase: PPS_0368.
(5) N-Acetylornithine => L-Ornithine. N-Acetylornithine + H2O <=> Acetate + L-Ornithine (R00669, EC 3.5.1.16). Catalysed by acetylornithine deacetylase: PPS_3066, PPS_5039. Alternatively: N-Acetylornithine + L-Glutamate <=> L-Ornithine + N-Acetyl-L-glutamate (R02282, EC 2.3.1.35). Catalysed by glutamate N-acetyltransferase / amino-acid N-acetyltransferase: PPS_4347.

[Glycolysis, core module involving three-carbon compounds (module M00002, complete in this genome)]
(1) Glycerone phosphate <=> D-Glyceraldehyde 3-phosphate. D-Glyceraldehyde 3-phosphate <=> Glycerone phosphate (R01015, EC 5.3.1.1). Catalysed by triosephosphate isomerase (TIM): PPS_4561.
(2) D-Glyceraldehyde 3-phosphate <=> 3-Phospho-D-glyceroyl phosphate. D-Glyceraldehyde 3-phosphate + Orthophosphate + NAD+ <=> 3-Phospho-D-glyceroyl phosphate + NADH + H+ (R01061, EC 1.2.1.12). Catalysed by glyceraldehyde 3-phosphate dehydrogenase (phosphorylating): PPS_1038, PPS_1716.
(3) 3-Phospho-D-glyceroyl phosphate <=> 3-Phospho-D-glycerate. ATP + 3-Phospho-D-glycerate <=> ADP + 3-Phospho-D-glyceroyl phosphate (R01512, EC 2.7.2.3). Catalysed by phosphoglycerate kinase: PPS_4807.
(4) 3-Phospho-D-glycerate <=> 2-Phospho-D-glycerate. 2-Phospho-D-glycerate <=> 3-Phospho-D-glycerate (R01518, EC 5.4.2.12). Catalysed by 2,3-bisphosphoglycerate-independent phosphoglycerate mutase: PPS_4902.
(5) 2-Phospho-D-glycerate <=> Phosphoenolpyruvate. 2-Phospho-D-glycerate <=> Phosphoenolpyruvate + H2O (R00658, EC 4.2.1.11). Catalysed by enolase 1/2/3: PPS_1206.
(6) Phosphoenolpyruvate => Pyruvate. ATP + Pyruvate <=> ADP + Phosphoenolpyruvate (R00200, EC 2.7.1.40). Catalysed by pyruvate kinase: PPS_3705, PPS_4293.

[Threonine biosynthesis, aspartate => homoserine => threonine (module M00018, complete in this genome)]
(1) L-Aspartate => 4-Phospho-L-aspartate. Reaction R00480 (PPS_3817), as in step 1 of module M00016.
(2) 4-Phospho-L-aspartate => L-Aspartate 4-semialdehyde. Reaction R02291 (PPS_1578), as in step 2 of module M00016.
(3) L-Aspartate 4-semialdehyde => L-Homoserine. L-Homoserine + NAD+ <=> L-Aspartate 4-semialdehyde + NADH + H+ (R01773, EC 1.1.1.3). Catalysed by homoserine dehydrogenase: PPS_0664, PPS_1120. Alternatively: L-Homoserine + NADP+ <=> L-Aspartate 4-semialdehyde + NADPH + H+ (R01775, EC 1.1.1.3). Catalysed by homoserine dehydrogenase: PPS_0664, PPS_1120.
(4) L-Homoserine => O-Phospho-L-homoserine. ATP + L-Homoserine <=> ADP + O-Phospho-L-homoserine (R01771, EC 2.7.1.39). Catalysed by homoserine kinase type II: PPS_0086.
(5) O-Phospho-L-homoserine => L-Threonine. O-Phospho-L-homoserine + H2O <=> L-Threonine + Orthophosphate (R01466, EC 4.2.3.1). Catalysed by threonine synthase: PPS_0662, PPS_1121.

[Pentose phosphate pathway, non-oxidative phase, fructose-6P => ribose-5P (module M00007, complete in this genome)]
(1) D-Fructose 6-phosphate + D-Glyceraldehyde 3-phosphate <=> D-Erythrose 4-phosphate + D-Xylulose 5-phosphate (R01067, EC 2.2.1.1). Catalysed by transketolase: PPS_2236, PPS_2237, PPS_3480, PPS_3481, PPS_4809.
(2) D-Erythrose 4-phosphate + D-Fructose 6-phosphate <=> Sedoheptulose 7-phosphate + D-Glyceraldehyde 3-phosphate. Sedoheptulose 7-phosphate + D-Glyceraldehyde 3-phosphate <=> D-Erythrose 4-phosphate + D-Fructose 6-phosphate (R08575, EC 2.2.1.2). Catalysed by transaldolase: PPS_1735.
(3) Sedoheptulose 7-phosphate + D-Glyceraldehyde 3-phosphate <=> D-Ribose 5-phosphate + D-Xylulose 5-phosphate (R01641, EC 2.2.1.1). Catalysed by transketolase: PPS_2236, PPS_2237, PPS_3480, PPS_3481, PPS_4809.
(4) D-Xylulose 5-phosphate <=> D-Ribulose 5-phosphate. D-Ribulose 5-phosphate <=> D-Xylulose 5-phosphate (R01529, EC 5.1.3.1). Catalysed by ribulose-phosphate 3-epimerase: PPS_0411.
(5) D-Ribulose 5-phosphate <=> D-Ribose 5-phosphate. D-Ribose 5-phosphate <=> D-Ribulose 5-phosphate (R01056, EC 5.3.1.6). Catalysed by ribose 5-phosphate isomerase A: PPS_4998.

[Serine biosynthesis, glycerate-3P => serine (module M00020, complete in this genome)]
(1) 3-Phospho-D-glycerate <=> 3-Phosphonooxypyruvate. 3-Phospho-D-glycerate + NAD+ <=> 3-Phosphonooxypyruvate + NADH + H+ (R01513, EC 1.1.1.95). Catalysed by D-3-phosphoglycerate dehydrogenase / 2-oxoglutarate reductase: PPS_1787, PPS_5004.
(2) 3-Phosphonooxypyruvate <=> O-Phospho-L-serine. O-Phospho-L-serine + 2-Oxoglutarate <=> 3-Phosphonooxypyruvate + L-Glutamate (R04173, EC 2.6.1.52). Catalysed by phosphoserine aminotransferase: PPS_1409.
(3) O-Phospho-L-serine => L-Serine. O-Phospho-L-serine + H2O <=> L-Serine + Orthophosphate (R00582, EC 3.1.3.3). Catalysed by phosphoserine phosphatase: PPS_4752.

[Phenylalanine biosynthesis, chorismate => phenylpyruvate => phenylalanine (module M00024, complete in this genome)]
(1) Chorismate <=> Prephenate (R01715, EC 5.4.99.5). Catalysed by chorismate mutase: PPS_4894; chorismate mutase / prephenate dehydratase: PPS_1410.
(2) Prephenate => Phenylpyruvate. Prephenate <=> Phenylpyruvate + H2O + CO2 (R01373, EC 4.2.1.51). Catalysed by chorismate mutase / prephenate dehydratase: PPS_1410.
(3) Phenylpyruvate => L-Phenylalanine. L-Phenylalanine + 2-Oxoglutarate <=> Phenylpyruvate + L-Glutamate (R00694, EC 2.6.1.57, 2.6.1.9). Catalysed by histidinol-phosphate aminotransferase: PPS_0995; aromatic-amino-acid transaminase: PPS_1561, PPS_3083.

[Tyrosine biosynthesis, chorismate => arogenate => tyrosine (module M00040, complete in this genome)]
(1) Chorismate => Prephenate. Reaction R01715 (PPS_4894, PPS_1410), as in step 1 of module M00024.
(2) Prephenate => L-Arogenate. Oxaloacetate + L-Arogenate <=> L-Aspartate + Prephenate (R01731, EC 2.6.1.57). Catalysed by aromatic-amino-acid transaminase: PPS_1561, PPS_3083.
(3) L-Arogenate => L-Tyrosine. L-Arogenate + NAD+ <=> L-Tyrosine + CO2 + NADH + H+ (R00732, EC 1.3.1.43). Catalysed by cyclohexadieny/prephenate dehydrogenase / 3-phosphoshikimate 1-carboxyvinyltransferase: PPS_1411.

[Citrate cycle, first carbon oxidation, oxaloacetate => 2-oxoglutarate (module M00010, complete in this genome)]
(1) Oxaloacetate + Acetyl-CoA => Citrate. Citrate + CoA <=> Acetyl-CoA + H2O + Oxaloacetate (R00351, EC 2.3.3.1, 2.3.3.5). Catalysed by citrate synthase: PPS_3595; 2-methylcitrate synthase: PPS_1917, PPS_2392.
(2) Citrate => Isocitrate. Citrate <=> cis-Aconitate + H2O (R01325, EC 4.2.1.3). Catalysed by aconitate hydratase 2 / 2-methylisocitrate dehydratase: PPS_1921, PPS_2394; aconitate hydratase A / 2-methylisocitrate dehydratase: PPS_1677. Then: Isocitrate <=> cis-Aconitate + H2O (R01900, EC 4.2.1.3). Catalysed by aconitate hydratase 2 / 2-methylisocitrate dehydratase: PPS_1921, PPS_2394; aconitate hydratase A / 2-methylisocitrate dehydratase: PPS_1677. Alternatively: Citrate <=> Isocitrate (R01324, EC 4.2.1.3). Catalysed by aconitate hydratase 2 / 2-methylisocitrate dehydratase: PPS_1921, PPS_2394; aconitate hydratase A / 2-methylisocitrate dehydratase: PPS_1677.
(3) Isocitrate => 2-Oxoglutarate. Isocitrate + NADP+ <=> Oxalosuccinate + NADPH + H+ (R01899, EC 1.1.1.42). Catalysed by isocitrate dehydrogenase: PPS_3421, PPS_3422. Then: Oxalosuccinate <=> 2-Oxoglutarate + CO2 (R00268, EC 1.1.1.42). Catalysed by isocitrate dehydrogenase: PPS_3421, PPS_3422. Alternatively: Isocitrate + NADP+ <=> 2-Oxoglutarate + CO2 + NADPH + H+ (R00267, EC 1.1.1.42). Catalysed by isocitrate dehydrogenase: PPS_3421, PPS_3422.

[Proline biosynthesis, glutamate => proline (module M00015, complete in this genome)]
(1) L-Glutamate => L-Glutamyl 5-phosphate. ATP + L-Glutamate <=> ADP + L-Glutamyl 5-phosphate (R00239, EC 2.7.2.11). Catalysed by glutamate 5-kinase: PPS_0690.
(2) L-Glutamyl 5-phosphate => L-Glutamate 5-semialdehyde. L-Glutamate 5-semialdehyde + Orthophosphate + NADP+ <=> L-Glutamyl 5-phosphate + NADPH + H+ (R03313, EC 1.2.1.41). Catalysed by glutamate-5-semialdehyde dehydrogenase: PPS_4653.
(3) L-Glutamate 5-semialdehyde => (S)-1-Pyrroline-5-carboxylate. L-Glutamate 5-semialdehyde <=> (S)-1-Pyrroline-5-carboxylate + H2O (R03314). Non-enzymatic.
(4) (S)-1-Pyrroline-5-carboxylate => L-Proline. L-Proline + NADP+ <=> (S)-1-Pyrroline-5-carboxylate + NADPH + H+ (R01251, EC 1.5.1.2). Catalysed by pyrroline-5-carboxylate reductase: PPS_2319, PPS_4940.

[Arginine biosynthesis, ornithine => arginine (module M00844, complete in this genome)]
(1) Carbamoyl phosphate + L-Ornithine => L-Citrulline. Carbamoyl phosphate + L-Ornithine <=> Orthophosphate + L-Citrulline (R01398, EC 2.1.3.3). Catalysed by ornithine carbamoyltransferase: PPS_1027, PPS_4176.
(2) L-Citrulline + L-Aspartate => N-(L-Arginino)succinate. ATP + L-Citrulline + L-Aspartate <=> AMP + Diphosphate + N-(L-Arginino)succinate (R01954, EC 6.3.4.5). Catalysed by argininosuccinate synthase: PPS_4167.
(3) N-(L-Arginino)succinate => L-Arginine + Fumarate. N-(L-Arginino)succinate <=> Fumarate + L-Arginine (R01086, EC 4.3.2.1). Catalysed by argininosuccinate lyase: PPS_0158.

[Cysteine biosynthesis, serine => cysteine (module M00021, complete in this genome)]
(1) L-Serine => O-Acetyl-L-serine. L-Serine + Acetyl-CoA <=> O-Acetyl-L-serine + CoA (R00586, EC 2.3.1.30). Catalysed by serine O-acetyltransferase: PPS_0221, PPS_0906, PPS_2791.
(2) O-Acetyl-L-serine + Hydrogen sulfide => L-Cysteine. O-Acetyl-L-serine + Hydrogen sulfide <=> L-Cysteine + Acetate (R00897, EC 2.5.1.47). Catalysed by cysteine synthase: PPS_3927.

[Methionine biosynthesis, aspartate => homoserine => methionine (module M00017, partly present)]
(1) L-Aspartate => 4-Phospho-L-aspartate. Reaction R00480 (PPS_3817), as in step 1 of module M00016.
(2) 4-Phospho-L-aspartate => L-Aspartate 4-semialdehyde. Reaction R02291 (PPS_1578), as in step 2 of module M00016.
(3) L-Aspartate 4-semialdehyde => L-Homoserine. Reaction R01773 (PPS_0664, PPS_1120), as in step 3 of module M00018. Alternatively: Reaction R01775 (PPS_0664, PPS_1120), as in step 3 of module M00018.
(4) L-Homoserine => O-Succinyl-L-homoserine. Succinyl-CoA + L-Homoserine <=> CoA + O-Succinyl-L-homoserine (R01777, EC 2.3.1.46). Catalysed by homoserine O-acetyltransferase/O-succinyltransferase: PPS_4942.
(5) O-Succinyl-L-homoserine => L-Cystathionine. O-Succinyl-L-homoserine + L-Cysteine <=> L-Cystathionine + Succinate (R03260, EC 2.5.1.48). Catalysed by cystathionine gamma-synthase: PPS_0659.
(6) From the product of step 3: L-Homoserine => O-Phospho-L-homoserine. Reaction R01771 (PPS_0086), as in step 4 of module M00018.
(7) O-Phospho-L-homoserine => L-Cystathionine. Reaction R13363. No gene is listed for this step.
(8) L-Cystathionine => L-Homocysteine. Reaction R01286. No gene is listed for this step.
(9) L-Homocysteine => L-Methionine. 5-Methyltetrahydrofolate + L-Homocysteine <=> Tetrahydrofolate + L-Methionine (R00946, EC 2.1.1.13). Catalysed by 5-methyltetrahydrofolate--homocysteine methyltransferase: PPS_1961. Alternatively: 5-Methyltetrahydropteroyltri-L-glutamate + L-Homocysteine <=> Tetrahydropteroyltri-L-glutamate + L-Methionine (R04405, EC 2.1.1.14). Catalysed by 5-methyltetrahydropteroyltriglutamate--homocysteine methyltransferase: PPS_4467.

[Tyrosine biosynthesis, chorismate => HPP => tyrosine (module M00025, partly present)]
(1) Chorismate => Prephenate. Reaction R01715 (PPS_4894, PPS_1410), as in step 1 of module M00024.
(2) Prephenate => 3-(4-Hydroxyphenyl)pyruvate. Prephenate + NAD+ <=> 3-(4-Hydroxyphenyl)pyruvate + CO2 + NADH + H+ (R01728, EC 1.3.1.12). Catalysed by cyclohexadieny/prephenate dehydrogenase / 3-phosphoshikimate 1-carboxyvinyltransferase: PPS_1411.
(3) 3-(4-Hydroxyphenyl)pyruvate => L-Tyrosine. L-Tyrosine + 2-Oxoglutarate <=> 3-(4-Hydroxyphenyl)pyruvate + L-Glutamate (R00734, EC 2.6.1.57, 2.6.1.9). Catalysed by histidinol-phosphate aminotransferase: PPS_0995; aromatic-amino-acid transaminase: PPS_1561, PPS_3083.

[Isoleucine biosynthesis, pyruvate => 2-oxobutanoate (module M00535, partly present)]
(1) Pyruvate => (R)-2-Methylmalate. Reaction R07399. No gene is listed for this step.
(2) (R)-2-Methylmalate => 2-Methylmaleate. (R)-2-Methylmalate <=> 2-Methylmaleate + H2O (R03896, EC 4.2.1.35). Catalysed by 3-isopropylmalate/(R)-2-methylmalate dehydratase large subunit: PPS_1574; 3-isopropylmalate/(R)-2-methylmalate dehydratase small subunit: PPS_1575.
(3) 2-Methylmaleate => D-erythro-3-Methylmalate. 2-Methylmaleate + H2O <=> D-erythro-3-Methylmalate (R03898, EC 4.2.1.35). Catalysed by 3-isopropylmalate/(R)-2-methylmalate dehydratase large subunit: PPS_1574; 3-isopropylmalate/(R)-2-methylmalate dehydratase small subunit: PPS_1575.
(4) D-erythro-3-Methylmalate => 2-Oxobutanoate. 2-Oxobutanoate + CO2 + NADH + H+ <=> D-erythro-3-Methylmalate + NAD+ (R00994, EC 1.1.1.85). Catalysed by 3-isopropylmalate dehydrogenase: PPS_1577.

[Further reactions]
  N-Acetyl-L-citrulline => L-Citrulline. N-Acetyl-L-citrulline + H2O <=> Acetate + L-Citrulline (R09107, EC 3.5.1.16). Catalysed by acetylornithine deacetylase: PPS_3066, PPS_5039.
  L-Threonine => 2-Oxobutanoate. L-Threonine <=> 2-Oxobutanoate + Ammonia (R00996, EC 4.3.1.19). Catalysed by threonine dehydratase: PPS_0717, PPS_2925, PPS_4997; L-serine/L-threonine ammonia-lyase: PPS_2985.
  L-Methionine => S-Adenosyl-L-methionine. Orthophosphate + Diphosphate + S-Adenosyl-L-methionine <=> ATP + L-Methionine + H2O (R00177, EC 2.5.1.6). Catalysed by S-adenosylmethionine synthetase: PPS_4811.
  S-Adenosyl-L-homocysteine => S-Ribosyl-L-homocysteine. S-Adenosyl-L-homocysteine + H2O <=> S-Ribosyl-L-homocysteine + Adenine (R00194, EC 3.2.2.9). Catalysed by adenosylhomocysteine nucleosidase: PPS_2722.
  L-Cystathionine => L-Cysteine. L-Cystathionine + H2O <=> L-Cysteine + Ammonia + 2-Oxobutanoate (R01001, EC 4.4.1.1). Catalysed by cystathionine gamma-lyase: PPS_3955.
  D-Fructose 1,6-bisphosphate <=> D-Glyceraldehyde 3-phosphate. D-Fructose 1,6-bisphosphate <=> Glycerone phosphate + D-Glyceraldehyde 3-phosphate (R01068, EC 4.1.2.13). Catalysed by fructose-bisphosphate aldolase, class II: PPS_4804.
  L-Arogenate => L-Phenylalanine. L-Arogenate <=> L-Phenylalanine + H2O + CO2 (R00691, EC 4.2.1.51). Catalysed by chorismate mutase / prephenate dehydratase: PPS_1410.
  D-Ribose 5-phosphate => 5-Phospho-alpha-D-ribose 1-diphosphate. ATP + D-Ribose 5-phosphate <=> AMP + 5-Phospho-alpha-D-ribose 1-diphosphate (R01049, EC 2.7.6.1). Catalysed by ribose-phosphate pyrophosphokinase: PPS_0773.
  L-Aspartate 4-semialdehyde => L-2,4-Diaminobutanoate. L-Glutamate + L-Aspartate 4-semialdehyde <=> 2-Oxoglutarate + L-2,4-Diaminobutanoate (R06977, EC 2.6.1.76). Catalysed by diaminobutyrate-2-oxoglutarate transaminase: PPS_3617.
  Pyruvate => Oxaloacetate. ATP + Pyruvate + HCO3- <=> ADP + Orthophosphate + Oxaloacetate (R00344, EC 6.4.1.1). Catalysed by pyruvate carboxylase subunit A: PPS_5196; pyruvate carboxylase subunit B: PPS_5195.
  3-Methyl-2-oxobutanoic acid => alpha-Isopropylmalate. alpha-Isopropylmalate + CoA <=> Acetyl-CoA + 3-Methyl-2-oxobutanoic acid + H2O (R01213, EC 2.3.3.13). Catalysed by 2-isopropylmalate synthase: PPS_1054, PPS_2298.
  alpha-Isopropylmalate => (2R,3S)-3-Isopropylmalate. (2R,3S)-3-Isopropylmalate <=> alpha-Isopropylmalate (R10170, EC 4.2.1.33). Catalysed by 3-isopropylmalate/(R)-2-methylmalate dehydratase large subunit: PPS_1574; 3-isopropylmalate/(R)-2-methylmalate dehydratase small subunit: PPS_1575.
  (2R,3S)-3-Isopropylmalate => 4-Methyl-2-oxopentanoate. (2R,3S)-3-Isopropylmalate + NAD+ <=> 4-Methyl-2-oxopentanoate + CO2 + NADH + H+ (R10052, EC 1.1.1.85). Catalysed by 3-isopropylmalate dehydrogenase: PPS_1577.
  L-Aspartate => L-Asparagine. ATP + L-Aspartate + L-Glutamine + H2O <=> AMP + Diphosphate + L-Asparagine + L-Glutamate (R00578, EC 6.3.5.4). Catalysed by asparagine synthase (glutamine-hydrolysing): PPS_1392.
  L-Glutamate => L-Glutamine. ATP + L-Glutamate + Ammonia <=> ADP + Orthophosphate + L-Glutamine (R00253, EC 6.3.1.2). Catalysed by glutamine synthetase: PPS_2194, PPS_2779, PPS_3155, PPS_3893, PPS_4893, PPS_5036, PPS_5037, PPS_5148.
  L-Glutamine => L-Glutamate. 2 L-Glutamate + NADP+ <=> L-Glutamine + 2-Oxoglutarate + NADPH + H+ (R00114, EC 1.4.1.13). Catalysed by glutamate synthase (NADPH) large chain: PPS_4921; glutamate synthase (NADPH) small chain: PPS_4920.
  L-Threonine <=> Glycine. L-Threonine <=> Glycine + Acetaldehyde (R00751, EC 4.1.2.48). Catalysed by threonine aldolase: PPS_0314.
  Glycine <=> L-Serine. 5,10-Methylenetetrahydrofolate + Glycine + H2O <=> Tetrahydrofolate + L-Serine (R00945, EC 2.1.2.1). Catalysed by glycine hydroxymethyltransferase: PPS_0315, PPS_0668.
  L-Serine => Pyruvate. L-Serine <=> Pyruvate + Ammonia (R00220, EC 4.3.1.17, 4.3.1.19). Catalysed by L-serine dehydratase: PPS_0291, PPS_1016, PPS_2783; threonine dehydratase: PPS_0717, PPS_2925, PPS_4997; L-serine/L-threonine ammonia-lyase: PPS_2985.
  L-Ornithine => L-Proline. L-Ornithine <=> L-Proline + Ammonia (R00671, EC 4.3.1.12). Catalysed by ornithine cyclodeaminase: PPS_2421.
  2-Oxoglutarate <=> L-Glutamate. L-Alanine + 2-Oxoglutarate <=> Pyruvate + L-Glutamate (R00258, EC 2.6.1.2). Catalysed by alanine-synthesizing transaminase: PPS_1509.
  (S)-1-Pyrroline-5-carboxylate => L-Proline. L-Proline + NAD+ <=> (S)-1-Pyrroline-5-carboxylate + NADH + H+ (R01248, EC 1.5.1.2). Catalysed by pyrroline-5-carboxylate reductase: PPS_2319, PPS_4940.
  O-Phospho-L-serine => L-Cysteine. O-Phospho-L-serine + Hydrogen sulfide <=> L-Cysteine + Orthophosphate (R07274, EC 2.5.1.47). Catalysed by cysteine synthase: PPS_3927.
  L-Phenylalanine => L-Tyrosine. Tetrahydrobiopterin + L-Phenylalanine + Oxygen <=> Dihydrobiopterin + L-Tyrosine + H2O (R01795, EC 1.14.16.1). Catalysed by phenylalanine-4-hydroxylase: PPS_3835.
  O-Acetyl-L-serine => S-Sulfo-L-cysteine. O-Acetyl-L-serine + Thiosulfate <=> S-Sulfo-L-cysteine + Acetate (R03132, EC 2.5.1.144). Catalysed by S-sulfo-L-cysteine synthase (O-acetyl-L-serine-dependent): PPS_1306.
  L-Histidinol => L-Histidine. L-Histidinol + 2 NAD+ + H2O <=> L-Histidine + 2 NADH + 2 H+ (R01158, EC 1.1.1.23). Catalysed by histidinol dehydrogenase: PPS_0994.
  L-Leucine <=> 4-Methyl-2-oxopentanoate. L-Leucine + 2-Oxoglutarate <=> 4-Methyl-2-oxopentanoate + L-Glutamate (R01090, EC 2.6.1.42). Catalysed by branched-chain amino acid aminotransferase: PPS_2571.

[Modules complete in this genome]
  Valine/isoleucine biosynthesis, pyruvate => valine / 2-oxobutanoate => isoleucine (M00019)
  Serine biosynthesis, glycerate-3P => serine (M00020)
  Cysteine biosynthesis, serine => cysteine (M00021)
  Shikimate pathway, phosphoenolpyruvate + erythrose-4P => chorismate (M00022)
  Tryptophan biosynthesis, chorismate => tryptophan (M00023)
  Phenylalanine biosynthesis, chorismate => phenylpyruvate => phenylalanine (M00024)
  Histidine biosynthesis, PRPP => histidine (M00026)
  Ornithine biosynthesis, glutamate => ornithine (M00028)
  Tyrosine biosynthesis, chorismate => arogenate => tyrosine (M00040)
  Citrate cycle, first carbon oxidation, oxaloacetate => 2-oxoglutarate (M00010)
  Glycolysis, core module involving three-carbon compounds (M00002)
  PRPP biosynthesis, ribose-5P => PRPP (M00005)
  Pentose phosphate pathway, non-oxidative phase, fructose-6P => ribose-5P (M00007)
  Proline biosynthesis, glutamate => proline (M00015)
  Lysine biosynthesis, succinyl-DAP pathway, aspartate => lysine (M00016)
  Threonine biosynthesis, aspartate => homoserine => threonine (M00018)
  Isoleucine biosynthesis, threonine => 2-oxobutanoate => isoleucine (M00570)
  Leucine biosynthesis, 2-oxoisovalerate => 2-oxoisocaproate (M00432)
  Arginine biosynthesis, ornithine => arginine (M00844)
